A KEGG organism pathway
Organism: Acinetobacter sp. 2019-01-05 (Prokaryotes > Bacteria > other Gammaproteobacteria > Acinetobacter)
The steps and any description are KEGG's general ones. This genome's genes are matched to them by orthology.
Only part of this genome's gene assignments is listed here.

Genes
* rpoD (SC192_03810): RNA polymerase primary sigma factor [K03086]

The pathway described above: Flagellar assembly - Acinetobacter sp. 2019-01-05
KEGG pathway aczq02040
Class: Cellular Processes > Cell motility
